One subsystem of AGORA2 Streptococcus pneumoniae GA41317, a genome-scale metabolic model of Streptococcus pneumoniae GA41317, version 2.01: 30 reactions and 30 genes.

- Water + Salicin 6-phosphate → 2-(Hydroxymethyl)phenol + D-Glucose 6-phosphate in the cytosol. 6-phospho-beta-glucosidase (EC 3.2.1.86), encoded by SPAR69_RS05005 or SPAR69_RS06830 or SPAR69_RS06145.
- D-Glucose 6-phosphate ⇌ beta-D-glucose 6-phosphate in the cytosol. alpha-D-Glucose 6-phosphate ketol-isomerase (EC 5.3.1.9), encoded by SPAR69_RS13240.
- beta-D-glucose 6-phosphate ⇌ D-Fructose 6-phosphate in the cytosol. beta-D-Glucose 6-phosphate ketol-isomerase (EC 5.3.1.9), encoded by SPAR69_RS13240.
- ATP + D-Fructose 6-phosphate → ADP + D-Fructose 1,6-bisphosphate + proton in the cytosol. Phosphofructokinase (EC 2.7.1.11), encoded by 760810.3.894_22.peg.
- D-Fructose 1,6-bisphosphate ⇌ Dihydroxyacetone phosphate + Glyceraldehyde 3-phosphate in the cytosol. Fructose-Bisphosphate Aldolase (EC 4.1.2.13), encoded by 760810.3.609_5.peg.
- Dihydroxyacetone phosphate ⇌ Glyceraldehyde 3-phosphate in the cytosol. Triose-Phosphate Isomerase (EC 5.3.1.1), encoded by 760810.3.1565_45.peg.
- Glyceraldehyde 3-phosphate + Water + Nicotinamide adenine dinucleotide phosphate → 3-Phospho-D-glycerate + 2 proton + Nicotinamide adenine dinucleotide phosphate - reduced in the cytosol. glyceraldehyde-3-phosphate dehydrogenase (NADP+) irreversible, encoded by SPAR69_RS08270.
- 3-Phospho-D-glycerate + ATP ⇌ 3-Phospho-D-glyceroyl phosphate + ADP in the cytosol. Phosphoglycerate Kinase (EC 2.7.2.3), encoded by 760810.3.513_30.peg.
- Glyceraldehyde 3-phosphate + Nicotinamide adenine dinucleotide + hydrogenphosphate ⇌ 3-Phospho-D-glyceroyl phosphate + proton + Nicotinamide adenine dinucleotide - reduced in the cytosol. Glyceraldehyde-3-Phosphate Dehydrogenase (EC 1.2.1.12, 1.2.1.59), encoded by 760810.3.1989_11.peg.
- Glyceraldehyde 3-phosphate + Nicotinamide adenine dinucleotide phosphate + hydrogenphosphate ⇌ 3-Phospho-D-glyceroyl phosphate + proton + Nicotinamide adenine dinucleotide phosphate - reduced in the cytosol. D-Glyceraldehyde-3-phosphate:NADP+ oxidoreductase(phosphorylating) (EC 1.2.1.13, 1.2.1.59), encoded by 760810.3.1045_12.peg.
- D-Glycerate 2-phosphate ⇌ 3-Phospho-D-glycerate in the cytosol. Phosphoglycerate Mutase (EC 5.4.2.1, 5.4.2.11, 5.4.2.12), encoded by 760810.3.1637_33.peg.
- D-Glucose 6-phosphate ⇌ D-Fructose 6-phosphate in the cytosol. Glucose-6-Phosphate Isomerase (EC 5.3.1.9), encoded by 760810.3.2059_27.peg.
- D-Glucose 1-phosphate ⇌ D-Glucose 6-phosphate in the cytosol. Phosphoglucomutase (EC 5.4.2.2, 5.4.2.5, 5.4.2.8), encoded by SPAR69_RS10325.
- Water + Salicin 6-phosphate → 2-(Hydroxymethyl)phenol + beta-D-glucose 6-phosphate in the cytosol. Salicin 6 phosphate glucohydrolase (EC 3.2.1.86), encoded by SPAR69_RS06830 or SPAR69_RS05005 or SPAR69_RS06145.
- Arbutin 6-phosphate + Water → D-Glucose 6-phosphate + Hydroquinone in the cytosol. Arbutin 6-phosphate glucohydrolase (EC 3.2.1.86), encoded by SPAR69_RS06145 or SPAR69_RS05005 or SPAR69_RS06830.
- Arbutin 6-phosphate + Water → beta-D-glucose 6-phosphate + Hydroquinone in the cytosol. Arbutin 6-phosphate glucohydrolase (EC 3.2.1.86), encoded by SPAR69_RS06145 or SPAR69_RS05005 or SPAR69_RS06830.
- Acetate + ATP + Coenzyme A → Acetyl-CoA + AMP + Diphosphate in the cytosol. Acetyl Coenzyme A Synthetase (EC 6.2.1.1), no gene assigned.
- S-Acetyldihydrolipoamide + Coenzyme A ⇌ Acetyl-CoA + dihydrolipoamide in the cytosol. pyruvate dehydrogenase (dihydrolipoamide) reversible (EC 2.3.1.12), encoded by SPAR69_RS08140.
- dihydrolipoamide + Nicotinamide adenine dinucleotide → proton + lipoamide + Nicotinamide adenine dinucleotide - reduced in the cytosol. pyruvate dehydrogenase (dihydrolipoamide dehydrogenase) (EC 1.8.1.4), encoded by SPAR69_RS08145 or SPAR69_RS10755.
- Ethanol + Nicotinamide adenine dinucleotide ⇌ Acetaldehyde + proton + Nicotinamide adenine dinucleotide - reduced in the cytosol. alcohol dehydrogenase (ethanol) (EC 1.1.1.1, 1.1.1.71), encoded by SPAR69_RS04940 or SPAR69_RS11950.
- 6-Phospho-beta-D-glucosyl-(1,4)-D-glucose + Water → D-Glucose 6-phosphate + D-glucose in the cytosol. 6-phospho-beta-glucosidase (EC 3.2.1.86), encoded by SPAR69_RS06145 or SPAR69_RS06830 or SPAR69_RS05005.
- beta D-glucose ⇌ D-glucose in the cytosol. aldose 1-epimerase (glucose), reversible (EC 5.1.3.3), encoded by SPAR69_RS03930.
- ATP + D-glucose → ADP + D-Glucose 6-phosphate + proton in the cytosol. Hexokinase (D-Glucose:ATP) (EC 2.7.1.1, 2.7.1.2), encoded by SPAR69_RS06545.
- D-Glycerate 2-phosphate ⇌ Water + Phosphoenolpyruvate in the cytosol. Enolase (EC 4.2.1.11), encoded by 760810.3.1035_3.peg.
- ADP + proton + Phosphoenolpyruvate → ATP + Pyruvate in the cytosol. Pyruvate Kinase (EC 2.7.1.40), encoded by 760810.3.895_36.peg.
- L-lactate + Nicotinamide adenine dinucleotide ⇌ proton + Nicotinamide adenine dinucleotide - reduced + Pyruvate in the cytosol. L-Lactate Dehydrogenase (EC 1.1.1.27), encoded by SPAR69_RS09065.
- ATP + D-Fructose 1-phosphate → ADP + D-Fructose 1,6-bisphosphate + proton in the cytosol. fructose-1-phosphate kinase (EC 2.7.1.56), encoded by SPAR69_RS07475 and SPAR69_RS08935.
- ATP + D-Glucose 1-phosphate + proton → ADP alpha-D-glucoside(2-) + Diphosphate in the cytosol. glucose-1-phosphate adenylyltransferase (EC 2.7.7.27), encoded by SPAR69_RS08255 and (SPAR69_RS08260 or SPAR69_RS14885).
- ATP + beta D-glucose → ADP + beta-D-glucose 6-phosphate + proton in the cytosol. ATPD-glucose 6-phosphotransferase (EC 2.7.1.1), encoded by SPAR69_RS06545.
- ATP + D-Tagatose 6-phosphate → ADP + proton + D-Tagatose 1,6-biphosphate in the cytosol. Phosphofructokinase (EC 2.7.1.11), encoded by (SPAR69_RS08935 and SPAR69_RS07475) or SPAR69_RS07560.

Subsystem: Glycolysis/gluconeogenesis